E. coli iJR904 (bioasp/meneco-pp): Folate Metabolism
Organism: an organism or community that the file does not name
8 reactions.
The model file names no subsystems; reactions are grouped by the subsystem or pathway that their identifiers have in BiGG, VMH, KEGG or MetaCyc, so a group may be only a fragment of its pathway.

1. Aminomethyltransferase (FOMETRi), EC 2.1.2.10
   5-Formyltetrahydrofolate + H+ => 5,10-Methenyltetrahydrofolate + H2O  (cytosol)

2. Methenyltetrahydrofolate cyclohydrolase (MTHFC), EC 1.5.1.15, 3.5.4.9
   H2O + 5,10-Methenyltetrahydrofolate <=> 10-Formyltetrahydrofolate + H+  (cytosol)

3. Formyltetrahydrofolate deformylase (FTHFD), EC 3.5.1.10
   10-Formyltetrahydrofolate + H2O => H+ + 5,6,7,8-Tetrahydrofolate + Formate  (cytosol)

4. Formate-tetrahydrofolate ligase (FTHFLi), EC 6.3.4.3
   ATP C10H12N5O13P3 + Formate + 5,6,7,8-Tetrahydrofolate => ADP C10H12N5O10P2 + 10-Formyltetrahydrofolate + Phosphate  (cytosol)

5. Glycine Cleavage System (GLYCL), EC 1.4.4.2, 1.8.1.4, 2.1.2.10
   Glycine + NAD+ + 5,6,7,8-Tetrahydrofolate => CO2 + 5,10-Methylenetetrahydrofolate + Ammonium + NADH  (cytosol)

6. Methylenetetrahydrofolate dehydrogenase (NADP) (MTHFD), EC 1.5.1.5
   5,10-Methylenetetrahydrofolate + NADP+ <=> 5,10-Methenyltetrahydrofolate + NADPH  (cytosol)

7. 5,10-methylenetetrahydrofolate reductase (NADH) (MTHFR2), EC 1.5.1.20
   2 H+ + 5,10-Methylenetetrahydrofolate + NADH => NAD+ + 5-Methyltetrahydrofolate  (cytosol)

8. Glycolaldehyde dehydrogenase (GCALDD), EC 1.2.1.21
   Glycolaldehyde + H2O + NAD+ => 2 H+ + Glycolate C2H3O3 + NADH  (cytosol)